Pathway: Lysine biosynthesis - Caulobacter sp. NIBR1757
KEGG pathway caub00300
Organism: Caulobacter sp. NIBR1757 (Prokaryotes > Bacteria > Alphaproteobacteria > Caulobacter)
Derived from the reference map by orthology, which does not show that the pathway is active here.
Only part of this genome's gene assignments is listed here.
Class: Metabolism > Amino acid metabolism

Lysine biosynthesis, succinyl-DAP pathway, aspartate => lysine (module M00016, complete in this genome):
(1) L-Aspartate => 4-Phospho-L-aspartate. ATP + L-Aspartate <=> ADP + 4-Phospho-L-aspartate (R00480, EC 2.7.2.4). Catalysed by aspartate kinase: lysC (AMEJIAPC_03449).
(2) 4-Phospho-L-aspartate => L-Aspartate 4-semialdehyde. L-Aspartate 4-semialdehyde + Orthophosphate + NADP+ <=> 4-Phospho-L-aspartate + NADPH + H+ (R02291, EC 1.2.1.11). Catalysed by aspartate-semialdehyde dehydrogenase: asd2 (AMEJIAPC_01366).
(3) L-Aspartate 4-semialdehyde => (2S,4S)-4-Hydroxy-2,3,4,5-tetrahydrodipicolinate. L-Aspartate 4-semialdehyde + Pyruvate <=> (2S,4S)-4-Hydroxy-2,3,4,5-tetrahydrodipicolinate + H2O (R10147, EC 4.3.3.7). Catalysed by 4-hydroxy-tetrahydrodipicolinate synthase: dapA (AMEJIAPC_02571).
(4) (2S,4S)-4-Hydroxy-2,3,4,5-tetrahydrodipicolinate => 2,3,4,5-Tetrahydrodipicolinate. 2,3,4,5-Tetrahydrodipicolinate + NAD+ + H2O <=> (2S,4S)-4-Hydroxy-2,3,4,5-tetrahydrodipicolinate + NADH + H+ (R04198, EC 1.17.1.8). Catalysed by 4-hydroxy-tetrahydrodipicolinate reductase: dapB (AMEJIAPC_00343). Alternatively: 2,3,4,5-Tetrahydrodipicolinate + NADP+ + H2O <=> (2S,4S)-4-Hydroxy-2,3,4,5-tetrahydrodipicolinate + NADPH + H+ (R04199, EC 1.17.1.8). Catalysed by 4-hydroxy-tetrahydrodipicolinate reductase: dapB.
(5) 2,3,4,5-Tetrahydrodipicolinate => N-Succinyl-2-L-amino-6-oxoheptanedioate. Succinyl-CoA + 2,3,4,5-Tetrahydrodipicolinate + H2O <=> CoA + N-Succinyl-2-L-amino-6-oxoheptanedioate (R04365, EC 2.3.1.117). Catalysed by 2,3,4,5-tetrahydropyridine-2,6-dicarboxylate N-succinyltransferase: dapD (AMEJIAPC_01019).
(6) N-Succinyl-2-L-amino-6-oxoheptanedioate <=> N-Succinyl-LL-2,6-diaminoheptanedioate. N-Succinyl-LL-2,6-diaminoheptanedioate + 2-Oxoglutarate <=> N-Succinyl-2-L-amino-6-oxoheptanedioate + L-Glutamate (R04475, EC 2.6.1.17). Catalysed by acetylornithine/N-succinyldiaminopimelate aminotransferase: argD (AMEJIAPC_01347); N-succinyldiaminopimelate aminotransferase: ybdL (AMEJIAPC_03960).
(7) N-Succinyl-LL-2,6-diaminoheptanedioate => LL-2,6-Diaminoheptanedioate. N-Succinyl-LL-2,6-diaminoheptanedioate + H2O <=> Succinate + LL-2,6-Diaminoheptanedioate (R02734, EC 3.5.1.18). Catalysed by succinyl-diaminopimelate desuccinylase: dapE_2 (AMEJIAPC_01016).
(8) LL-2,6-Diaminoheptanedioate <=> meso-2,6-Diaminoheptanedioate (R02735, EC 5.1.1.7). Catalysed by diaminopimelate epimerase: dapF (AMEJIAPC_01414).
(9) meso-2,6-Diaminoheptanedioate => L-Lysine. meso-2,6-Diaminoheptanedioate <=> L-Lysine + CO2 (R00451, EC 4.1.1.20). Catalysed by diaminopimelate decarboxylase: lysA (AMEJIAPC_01905).

Further reactions:
  meso-2,6-Diaminoheptanedioate => UDP-N-acetylmuramoyl-L-alanyl-gamma-D-glutamyl-meso-2,6-diaminopimelate. ATP + UDP-N-acetylmuramoyl-L-alanyl-D-glutamate + meso-2,6-Diaminoheptanedioate <=> ADP + Orthophosphate + UDP-N-acetylmuramoyl-L-alanyl-gamma-D-glutamyl-meso-2,6-diaminopimelate (R02788, EC 6.3.2.13). Catalysed by UDP-N-acetylmuramoyl-L-alanyl-D-glutamate--2,6-diaminopimelate ligase: murE (AMEJIAPC_02920).
  UDP-N-acetylmuramoyl-L-alanyl-gamma-D-glutamyl-meso-2,6-diaminopimelate => UDP-N-acetylmuramoyl-L-alanyl-D-glutamyl-6-carboxy-L-lysyl-D-alanyl-D-alanine. ATP + UDP-N-acetylmuramoyl-L-alanyl-gamma-D-glutamyl-meso-2,6-diaminopimelate + D-Alanyl-D-alanine <=> ADP + Orthophosphate + UDP-N-acetylmuramoyl-L-alanyl-D-glutamyl-6-carboxy-L-lysyl-D-alanyl-D-alanine (R04617, EC 6.3.2.10). Catalysed by UDP-N-acetylmuramoyl-tripeptide--D-alanyl-D-alanine ligase: murF (AMEJIAPC_02919).
  L-Homoserine <=> L-Aspartate 4-semialdehyde. L-Homoserine + NAD+ <=> L-Aspartate 4-semialdehyde + NADH + H+ (R01773, EC 1.1.1.3). Catalysed by homoserine dehydrogenase: hom (AMEJIAPC_01761).
  L-Homoserine <=> L-Aspartate 4-semialdehyde. L-Homoserine + NADP+ <=> L-Aspartate 4-semialdehyde + NADPH + H+ (R01775, EC 1.1.1.3). Catalysed by homoserine dehydrogenase: hom.

Modules complete in this genome:
  Lysine biosynthesis, succinyl-DAP pathway, aspartate => lysine (M00016)
